KBase model GCF_000017105.1: genome-scale metabolic model of Coxiella burnetii Dugway 5J108-111

The model has 830 reactions, 842 metabolites and 472 genes. Metabolites by compartment: cytosol 809, extracellular space 33.
The model file names no subsystems; reactions are grouped by the subsystem or pathway that their identifiers have in BiGG, VMH, KEGG or MetaCyc, so a group may be only a fragment of its pathway.

Subsystems (reactions, genes):
- Reactions with no subsystem: 184, 149
- Purine metabolism: 47, 25
- Pyrimidine metabolism: 41, 29
- Glycerophospholipid metabolism: 37, 8
- Exchange and demand reactions: 35, 0
- Transport: 22, 16
- Porphyrin and chlorophyll metabolism: 21, 10
- Fatty acid biosynthesis: 21, 11
- Valine, leucine and isoleucine degradation: 18, 10
- Glycine, serine and threonine metabolism: 18, 20
- Phenylalanine, tyrosine and tryptophan biosynthesis: 18, 14
- Lipopolysaccharide biosynthesis: 18, 9
- Fatty acid elongation: 17, 2
- Glycolysis / Gluconeogenesis: 15, 13
- Nicotinate and nicotinamide metabolism: 14, 13
- Ubiquinone and other terpenoid-quinone biosynthesis: 14, 6
- Folate biosynthesis: 13, 8
- Alanine, aspartate and glutamate metabolism: 12, 11
- Arginine and proline metabolism: 12, 8
- Citrate cycle (TCA cycle): 11, 9
- Propanoate metabolism: 10, 8
- Lipopolysaccharide Biosynthesis / Recycling: 10, 0
- Pantothenate and CoA biosynthesis: 9, 5
- Terpenoid backbone biosynthesis: 9, 6
- Riboflavin metabolism: 9, 5
- Histidine metabolism: 9, 0
- Vitamin B6 metabolism: 8, 6
- Lysine biosynthesis: 8, 5
- Cysteine and methionine metabolism: 8, 5
- Pentose phosphate pathway: 8, 8
- One carbon pool by folate: 7, 4
- Streptomycin biosynthesis: 6, 4
- Thiamine metabolism: 6, 3
- Amino sugar and nucleotide sugar metabolism: 6, 7
- Transport, Inner Membrane: 6, 5
- Peptidoglycan biosynthesis: 5, 2
- Fructose and mannose metabolism: 5, 5
- Oxidative Phosphorylation: 5, 15
- Fatty Acid Degradation: 5, 3
- Glyoxylate and dicarboxylate metabolism: 5, 4
- Methane metabolism: 4, 6
- beta-Alanine metabolism: 4, 4
- Inorganic Ion Transport and Metabolism: 4, 2
- Sulfur metabolism: 4, 1
- Glutathione metabolism: 3, 4
- Cofactor and Prosthetic Group Biosynthesis: 3, 5
- Pentose and glucuronate interconversions: 3, 3
- Lysine degradation: 3, 4
- D-Glutamine and D-glutamate metabolism: 3, 3
- Biotin metabolism: 3, 3
- Pyruvate metabolism: 3, 3
- glycerol-3-phosphate to cytochrome bo oxidase electron transfer: 2, 1
- Inositol phosphate metabolism: 2, 1
- Carbon fixation in photosynthetic organisms: 2, 2
- Synthesis and degradation of ketone bodies: 2, 3
- Galactose metabolism: 2, 5
- superpathway of chorismate metabolism: 2, 1
- Starch and sucrose metabolism: 2, 3
- Citric Acid Cycle: 2, 4
- Lipid A-core biosynthesis (E. coli K-12): 2, 2
- Phenylalanine metabolism: 2, 1
- D-Alanine metabolism: 2, 1
- long-chain fatty acid activation: 2, 1
- superpathway of (Kdo)2-lipid A biosynthesis: 1, 1
- (aminomethyl)phosphonate degradation: 1, 1
- Methionine Metabolism: 1, 1
- spermine and spermidine degradation I: 1, 1
- Transport, Vacuolar: 1, 0
- Purine and Pyrimidine Biosynthesis: 1, 1
- Teichoic acid biosynthesis: 1, 1
- superpathway of phospholipid biosynthesis I (bacteria): 1, 2
- 1,3-propanediol biosynthesis (engineered): 1, 1
- superoxide radicals degradation: 1, 1
- Nitrogen metabolism: 1, 1
- Oxidoreduction of electron transfer metabolites: 1, 14
- rubber biosynthesis: 1, 1
- Valine, leucine and isoleucine biosynthesis: 1, 1
- ATP biosynthesis: 1, 6
- Butanoate metabolism: 1, 1
- acetoin degradation: 1, 3
- ophiobolin F biosynthesis: 1, 1
- enterobacterial common antigen biosynthesis: 1, 1
- aerobic respiration I (cytochrome c): 1, 4
- Quinone Biosynthesis: 1, 1
- Glycerolipid metabolism: 1, 1
- pyruvate to cytochrome bo oxidase electron transfer: 1, 1
- Valine, leucine, and isoleucine metabolism: 1, 2
- Carbon fixation pathways in prokaryotes: 1, 4
- superpathway of cytosolic glycolysis (plants), pyruvate dehydrogenase and TCA cycle: 1, 2
- Nucleotide Metabolism: 1, 1
- superpathway of histidine, purine, and pyrimidine biosynthesis: 1, 1
- sedoheptulose bisphosphate bypass: 1, 2
- beta-alanine biosynthesis II: 1, 1
- Fatty acid activation: 1, 1
- Fatty acid synthesis: 1, 0
- Lipids: 1, 0
- L-lysine biosynthesis I: 1, 0
- Transport, extracellular: 1, 0
- Channel-type facilitator: 1, 0
- Threonine and Lysine Metabolism: 1, 0

Biomass reaction GramNegativeBiomass auto biomass: 35.5403 H2O + 40.1102 ATP + 0.00309647 NAD + 0.00309647 NADP + 0.00309647 CoA + 0.00309647 FAD + 0.00309647 Pyridoxal phosphate + 0.00309647 S-Adenosyl-L-methionine + 0.219088 L-Glutamate + 0.00309647 Heme + 0.00309647 Mn2+ + 0.50987 Glycine + 0.00309647 Zn2+ + 0.427934 L-Alanine + 0.135407 GTP + 0.285438 L-Lysine + 0.200831 L-Aspartate + 0.00309647 GSH + 0.00309647 Sulfate + 0.246697 L-Arginine + 0.0841036 CTP + 0.219088 L-Glutamine + 0.179456 L-Serine + 0.00309647 TPP + 0.00309647 Cu2+ + 0.127801 L-Methionine + 0.0908319 UTP + 0.00309647 Ca2+ + 0.0472019 L-Tryptophan + 0.154519 L-Phenylalanine + 0.120677 L-Tyrosine + 0.0761465 L-Cysteine + 0.00309647 Tetrahydrofolate + 0.00309647 Cl- + 0.375389 L-Leucine + 0.0184573 dATP + 0.00309647 Putrescine + 0.0792636 L-Histidine + 0.184355 L-Proline + 0.200831 L-Asparagine + 0.00309647 Co2+ + 0.352233 L-Valine + 0.211073 L-Threonine + 0.00309647 Calomide + 0.00309647 10-Formyltetrahydrofolate + 0.00309647 K+ + 0.00309647 Riboflavin + 0.0135866 dGTP + 0.00309647 Mg + 0.00309647 Spermidine + 0.241799 L-Isoleucine + 0.00309647 5-Methyltetrahydrofolate + 0.0135866 dCTP + 0.0184573 TTP + 0.00309647 Siroheme + 0.0250106 Bactoprenyl diphosphate + 0.00309647 Fe2+ + 0.00309647 fe3 + 0.00309647 ACP + 0.00309647 2-Demethylmenaquinone 8 + 0.0250106 core oligosaccharide lipid A + 0.00309647 Menaquinone 8 + 0.010648 phosphatidylethanolamine dioctadecanoyl + 0.010648 Phosphatidylglycerol dioctadecanoyl + 0.00309647 Ubiquinone-8 + 0.0250106 Peptidoglycan polymer (n subunits) + 0.010648 Diisoheptadecanoylphosphatidylethanolamine + 0.010648 Dianteisoheptadecanoylphosphatidylethanolamine + 0.010648 Diisoheptadecanoylphosphatidylglycerol + 0.010648 Dianteisoheptadecanoylphosphatidylglycerol + 0.010648 Stearoylcardiolipin (B. subtilis) + 0.010648 Isoheptadecanoylcardiolipin (B. subtilis) + 0.010648 Anteisoheptadecanoylcardiolipin (B. subtilis) + Protein biosynthesis + DNA replication + RNA transcription => 40 ADP + 39.9969 Phosphate + 0.484606 PPi + 40 H+ + 0.00309647 Dimethylbenzimidazole + 0.00309647 Cobinamide + Biomass + 0.00309647 apo-ACP + 0.0250106 Peptidoglycan polymer (n-1 subunits)